Nicotinate and nicotinamide metabolism in Homo sapiens
Subsystem of blankName (saracardoso/Metabolic_Models), a genome-scale metabolic model of Homo sapiens. It holds 32 reactions and 48 genes.

1. MAR00712, EC 1.1.1.42
   isocitrate + NADP+ → AKG + CO2 + NADPH  (peroxisome)
   Genes: IDH1 or IDH2
   Evidence: PMID 15173171, 10521434 Closed in the default model.

2. MAR03992, EC 1.6.2.2
   2 ferricytochrome B5 + NADH → 2 ferrocytochrome B5 + H+ + NAD+  (cytosol)
   Genes: CYB5R4 or CYB5R3 or CYB5R1 or CYB5R2 or CYB5R5
   Evidence: PMID 2500149, 6841358, 7294831, 8143727 Closed in the default model.

3. MAR04228, EC 1.13.11.6
   3-hydroxyanthranilate + O2 → 2-amino-3-carboxymuconate semialdehyde + H+  (cytosol)
   Genes: HAAO
   Evidence: PMID 12007609

4. MAR04263, EC 3.6.1.22
   H2O + NAD+ → AMP + 2 H+ + nicotinamide D-ribonucleotide  (cytosol)
   Genes: NUDT12 Closed in the default model.

5. MAR04259, EC 3.5.1.42
   H2O + nicotinamide D-ribonucleotide → H+ + NH3 + nicotinate ribonucleotide  (cytosol)
   Evidence: PMID 7021549 Closed in the default model.

6. MAR04252, EC 3.1.3.5
   H2O + nicotinate ribonucleotide → nicotinate D-ribonucleoside + Pi  (cytosol)
   Genes: ACP3 or NT5C2 or NT5C1A or NT5C3A or NT5C or NT5E or NT5C3B or RBAK or NT5C1B or NT5M or NT5C1B-RDH14
   Evidence: PMID 11690631, 17405878, 6284244, 7999131

7. MAR04253
   ATP + nicotinate D-ribonucleoside → ADP + H+ + nicotinate ribonucleotide  (cytosol)
   Genes: NMRK2 or NMRK1 Closed in the default model.

8. MAR04254, EC 2.4.2.11
   H+ + nicotinate + PRPP ⇌ nicotinate ribonucleotide + PPi  (cytosol)
   Genes: NAPRT
   Evidence: PMID 17604275

9. MAR04257, EC 2.7.7.1, 2.7.7.18
   ATP + H+ + nicotinate ribonucleotide ⇌ deamido-NAD + PPi  (cytosol)
   Genes: NMNAT2 or NMNAT3 or NMNAT1

10. MAR04255, EC 3.6.1.22, 3.6.1.9
   deamido-NAD + H2O → AMP + 2 H+ + nicotinate ribonucleotide  (cytosol)
   Genes: NUDT12 or ENPP3 or ENPP1
   Evidence: PMID 11579996, 11946484 Closed in the default model.

11. MAR04260, EC 6.3.5.1
   ATP + deamido-NAD + glutamine + H2O → AMP + glutamate + H+ + NAD+ + PPi  (cytosol)
   Genes: NADSYN1
   Evidence: PMID 11947665, 12547821, 2107886

12. MAR04261, EC 6.3.5.1
   ATP + deamido-NAD + NH3 → AMP + NAD+ + PPi  (cytosol)
   Genes: NADSYN1

13. MAR04662, EC 2.4.2.1
   nicotinate D-ribonucleoside + Pi → H+ + nicotinate + ribose-1-phosphate  (cytosol)
   Genes: PNP
   Evidence: PMID 2301, 37803

14. MAR08791, EC 2.4.2.1
   H+ + nicotinamide + ribose-1-phosphate ⇌ nicotinamide ribonucleoside + Pi  (cytosol)
   Genes: PNP

15. MAR04265, EC 2.7.1.22
   ATP + nicotinamide ribonucleoside → ADP + H+ + nicotinamide D-ribonucleotide  (cytosol)
   Genes: NMRK2 or NMRK1

16. MAR04262, EC 2.4.2.12
   nicotinamide D-ribonucleotide + PPi ⇌ H+ + nicotinamide + PRPP  (cytosol)
   Genes: NAMPT
   Evidence: PMID 12555668, 1443581, 14612543, 4344987, 6176238

17. MAR07676, EC 2.1.1.1
   nicotinamide + SAM → 1-methylnicotinamide + SAH  (cytosol)
   Genes: NNMT

18. MAR04251, EC 2.4.2.19
   2 H+ + PRPP + quinolinate → CO2 + nicotinate ribonucleotide + PPi  (cytosol)
   Genes: QPRT
   Evidence: PMID 17868694 Closed in the default model.

19. MAR04264, EC 3.1.3.5
   H2O + nicotinamide D-ribonucleotide → nicotinamide ribonucleoside + Pi  (cytosol)
   Genes: ACP3 or NT5C2 or NT5C1A or NT5C3A or NT5C or NT5E or NT5C3B or NT5C1B or NT5M or NT5C1B-RDH14 Closed in the default model.

20. Nicotinamide-Nucleotide Adenylyltransferase (MAR01542), EC 2.7.4.6
   ATP + H+ + nicotinamide D-ribonucleotide → NAD+ + PPi  (cytosol)
   Genes: NMNAT2 or NMNAT3 Closed in the default model.

21. MAR04267, EC 2.7.7.1
   ATP + H+ + nicotinamide D-ribonucleotide → NAD+ + PPi  (mitochondria)
   Genes: NMNAT2 or NMNAT3 or NMNAT1 Closed in the default model.

22. MAR04269, EC 2.7.1.23
   ATP + NAD+ → ADP + H+ + NADP+  (cytosol)
   Genes: NADK or NADK2
   Evidence: PMID 11594753

23. MAR04270, EC 3.1.3.2
   H2O + NADP+ → NAD+ + Pi  (cytosol)
   Genes: ACP3 or ACP5 or ACP4 or ACP1 or PXYLP1 or ACP6 or ACP7 Closed in the default model.

24. MAR04276, EC 2.7.7.1
   ATP + H+ + nicotinate ribonucleotide ⇌ deamido-NAD + PPi  (nucleus)
   Genes: NMNAT1

25. MAR04278, EC 6.3.5.1
   ATP + deamido-NAD + NH3 → AMP + NAD+ + PPi  (nucleus)
   Genes: NADSYN1

26. MAR07142, EC 3.2.2.5
   H2O + NAD+ → ADP-ribose + H+ + nicotinamide  (extracellular)
   Genes: CD38 or BST1 Closed in the default model.

27. MAR07143, EC 3.2.2.5
   H2O + NAD+ → ADP-ribose + H+ + nicotinamide  (cytosol)
   Genes: CD38 or BST1 Closed in the default model.

28. MAR07623, EC 2.4.2.31
   [protein]-L-arginine + NAD+ → [protein]-omega-N-(ADP-D-ribosyl)-L-arginine + H+ + nicotinamide  (cytosol)
   Genes: SIRT6 or ART4 or ART1 or ART3 or ART5 Closed in the default model.

29. MAR07625, EC 2.4.2.31
   [protein]-L-arginine + H2O + NAD+ → [protein] + H+ + N(omega)-(ADP-D-ribosyl)-L-arginine + nicotinamide  (cytosol)
   Genes: SIRT6 or ART4 or ART1 or ART3 or ART5 Closed in the default model.

30. MAR07627, EC 3.2.2.5
   H2O + NADP+ → ADP-ribose-2-phosphate + H+ + nicotinamide  (cytosol)
   Genes: CD38 or BST1 Closed in the default model.

31. MAR08788, EC 3.2.2.5
   H2O + NADP+ → ADP-ribose-2-phosphate + H+ + nicotinamide  (extracellular)
   Genes: CD38 or BST1

32. MAR08790, EC 2.7.7.1
   ATP + H+ + nicotinamide D-ribonucleotide → NAD+ + PPi  (nucleus)
   Genes: NMNAT1